output_orthofinder_from_LF82 (PaulineGHG/aucomana): tRNA processing
Organism: an organism or community that the file does not name
7 reactions and 4 genes.

reaction | equation | compartment | EC | gene rule | PMID
3.1.26.5-RXN: ribonuclease P protein component | a tRNA precursor with a 5' extension and a short 3' extension + H2O -> a tRNA precursor with a short 3' extension + a tRNA fragment | cytosol | - | EC042_4060 | -
RXN0-6482: ribonuclease PH | a tRNA precursor with a short 3' extension + phosphate -> an uncharged tRNA + a ribonucleoside diphosphate | cytosol | - | EC042_3949 | -
RXN0-6484: ribonuclease D | a tRNA precursor with a short 3' extension -> an uncharged tRNA + a nucleoside 5'-monophosphate | cytosol | - | EC042_1969 | -
RXN0-6478: ribonuclease E | a polycistronic tRNA precursor + H2O -> a tRNA precursor with a 5' extension and a long 3' trailer + a polycistronic tRNA precursor | cytosol | - | EC042_1153 | -
RXN0-6485: ribonuclease E | a polycistronic tRNA precursor + H2O -> a tRNA precursor with a 5' extension and a short 3' extension + a polycistronic tRNA precursor | cytosol | - | EC042_1153 | -
RXN0-6481: ribonuclease PH | a tRNA precursor with a 5' extension and a short 3' extension + phosphate -> a tRNA precursor with a 5' extension + a ribonucleoside diphosphate | cytosol | - | EC042_3949 | -
RXN0-6483: ribonuclease D | a tRNA precursor with a 5' extension and a short 3' extension -> a tRNA precursor with a 5' extension + a ribonucleoside 5'-monophosphate | cytosol | - | EC042_1969 | -

Genes: EC042_4060, EC042_1153, EC042_3949, EC042_1969